One subsystem of AGORA2 Escherichia coli P0298942 11, a genome-scale metabolic model of Escherichia coli P0298942 11, version 2.01: 190 reactions and 28 genes (part 2 of 2).

- CDP-1,2-dianteisoheptadecanoylglycerol (14-methyl-hexadecanoyl, anteiso-C17) + Glycerol 3-phosphate → CMP + H+ + Phosphatidylglycerophosphate (14-methyl-hexadecanoyl, anteiso-C17) in the cytosol. anteisoheptadecanoyl-CDPdiacylglycerolsn-glycerol-3-phosphate 3-phosphatidyltransferase (EC 2.7.8.5), encoded by ECP029894211_RS15115 or ECP029894211_RS12830. MetaNetX MNXR28717.
- H2O + Phosphatidylglycerophosphate (14-methyl-hexadecanoyl, anteiso-C17) → Phosphatidylglycerol (14-methyl-hexadecanoyl, anteiso-C17) + phosphate in the cytosol. anteisoheptadecanoyl-Phosphatidylglycerophosphate phosphohydrolase (EC 3.1.3.27), encoded by ECP029894211_RS20240 or ECP029894211_RS15585. MetaNetX MNXR28723.
- CDP-1,2-dianteisoheptadecanoylglycerol (14-methyl-hexadecanoyl, anteiso-C17) + L-serine → CMP + H+ + Phosphatidylserine (14-methyl-hexadecanoyl, anteiso-C17) in the cytosol. anteisoheptadecanoyl-CDPdiacylglycerol-serine O-phosphatidyltransferase (EC 2.7.8.8), encoded by ECP029894211_RS09485. MetaNetX MNXR28684.
- H+ + Phosphatidylserine (14-methyl-hexadecanoyl, anteiso-C17) → CO2 + Phosphatidylethanolamine (14-methyl-hexadecanoyl, anteiso-C17) in the cytosol. anteisoheptadecanoyl-phosphatidylserine decarboxylase (EC 4.1.1.65), encoded by ECP029894211_RS01385. MetaNetX MNXR28690.
- Glycerol 3-phosphate + H+ + fa1coa,Iso-C14:0 CoA Isotetradecanoyl-CoA → 1-isotetradecanoyl-sn-glycerol 3-phosphate (12-methyl-tridecanoyl, iso-C14) + CoA in the cytosol. isotetradecanoyl-glycerol-3-phosphate O-acyltransferase (EC 2.3.1.15), encoded by ECP029894211_RS02080 or (ECP029894211_RS16505 and ECP029894211_RS06570). MetaNetX MNXR28664.
- 1-isotetradecanoyl-sn-glycerol 3-phosphate (12-methyl-tridecanoyl, iso-C14) + fa1coa,Iso-C14:0 CoA Isotetradecanoyl-CoA → CoA + H+ + 1,2-diisotetradecanoyl-sn-glycerol 3-phosphate (12-methyl-tridecanoyl, iso-C14) in the cytosol. isotetradecanoyl-1-acylglycerol-3-phosphate O-acyltransferase (EC 2.3.1.51), encoded by ECP029894211_RS06745. MetaNetX MNXR28673.
- CTP + H+ + 1,2-diisotetradecanoyl-sn-glycerol 3-phosphate (12-methyl-tridecanoyl, iso-C14) → CDP-1,2-diisotetradecanoylglycerol (12-methyl-tridecanoyl, iso-C14) + Diphosphate in the cytosol. isotetradecanoyl-phosphatidate cytidylyltransferase (EC 2.7.7.41), encoded by ECP029894211_RS15110 or ECP029894211_RS21430. MetaNetX MNXR80503.
- CDP-1,2-diisotetradecanoylglycerol (12-methyl-tridecanoyl, iso-C14) + Glycerol 3-phosphate → CMP + H+ + Phosphatidylglycerophosphate (12-methyltridecanoyl, iso-C14) in the cytosol. isotetradecanoyl-CDPdiacylglycerolsn-glycerol-3-phosphate 3-phosphatidyltransferase (EC 2.7.8.5), encoded by ECP029894211_RS12830 or ECP029894211_RS15115. MetaNetX MNXR28718.
- H2O + Phosphatidylglycerophosphate (12-methyltridecanoyl, iso-C14) → Phosphatidylglycerol (12-methyltridecanoyl, iso-C14) + phosphate in the cytosol. isotetradecanoyl-Phosphatidylglycerophosphate phosphohydrolase (EC 3.1.3.27), encoded by ECP029894211_RS20240 or ECP029894211_RS15585. MetaNetX MNXR28724.
- CDP-1,2-diisotetradecanoylglycerol (12-methyl-tridecanoyl, iso-C14) + L-serine → CMP + H+ + Phosphatidylserine (12-methyl-tridecanoyl, iso-C14) in the cytosol. isotetradecanoyl-CDPdiacylglycerol-serine O-phosphatidyltransferase (EC 2.7.8.8), encoded by ECP029894211_RS09485. MetaNetX MNXR28685.
- H+ + Phosphatidylserine (12-methyl-tridecanoyl, iso-C14) → CO2 + Phosphatidylethanolamine (12-methyl-tridecanoyl, iso-C14) in the cytosol. isotetradecanoyl-phosphatidylserine decarboxylase (EC 4.1.1.65), encoded by ECP029894211_RS01385. MetaNetX MNXR28691.
- Glycerol 3-phosphate + H+ + fa3coa,Iso-C15:0 CoA Isopentadecanoyl-CoA → 1-isopentadecanoyl-sn-glycerol 3-phosphate (13-methyl-tetradecanoyl, iso-C15) + CoA in the cytosol. isopentadecanoyl-glycerol-3-phosphate O-acyltransferase (EC 2.3.1.15), encoded by ECP029894211_RS02080 or (ECP029894211_RS06570 and ECP029894211_RS16505). MetaNetX MNXR28665.
- 1-isopentadecanoyl-sn-glycerol 3-phosphate (13-methyl-tetradecanoyl, iso-C15) + fa3coa,Iso-C15:0 CoA Isopentadecanoyl-CoA → CoA + H+ + 1,2-diisopentadecanoyl-sn-glycerol 3-phosphate (13-methyl-tetradecanoyl, iso-C15) in the cytosol. isopentadecanoyl-1-acylglycerol-3-phosphate O-acyltransferase (EC 2.3.1.51), encoded by ECP029894211_RS06745. MetaNetX MNXR28674.
- CTP + H+ + 1,2-diisopentadecanoyl-sn-glycerol 3-phosphate (13-methyl-tetradecanoyl, iso-C15) → CDP-1,2-diisopentadecanoylglycerol (13-methyl-tetradecanoyl, iso-C15) + Diphosphate in the cytosol. isopentadecanoyl-phosphatidate cytidylyltransferase (EC 2.7.7.41), encoded by ECP029894211_RS15110 or ECP029894211_RS21430. MetaNetX MNXR80504.
- CDP-1,2-diisopentadecanoylglycerol (13-methyl-tetradecanoyl, iso-C15) + Glycerol 3-phosphate → CMP + H+ + Phosphatidylglycerophosphate (13-methyltetradecanoyl, iso-C15) in the cytosol. isopentadecanoyl-CDPdiacylglycerolsn-glycerol-3-phosphate 3-phosphatidyltransferase (EC 2.7.8.5), encoded by ECP029894211_RS15115 or ECP029894211_RS12830. MetaNetX MNXR28719.
- H2O + Phosphatidylglycerophosphate (13-methyltetradecanoyl, iso-C15) → Phosphatidylglycerol (13-methyltetradecanoyl, iso-C15) + phosphate in the cytosol. isopentadecanoyl-Phosphatidylglycerophosphate phosphohydrolase (EC 3.1.3.27), encoded by ECP029894211_RS20240 or ECP029894211_RS15585. MetaNetX MNXR28725.
- CDP-1,2-diisopentadecanoylglycerol (13-methyl-tetradecanoyl, iso-C15) + L-serine → CMP + H+ + Phosphatidylserine (13-methyl-tetradecanoyl, iso-C15) in the cytosol. isopentadecanoyl-CDPdiacylglycerol-serine O-phosphatidyltransferase (EC 2.7.8.8), encoded by ECP029894211_RS09485. MetaNetX MNXR28686.
- H+ + Phosphatidylserine (13-methyl-tetradecanoyl, iso-C15) → CO2 + Phosphatidylethanolamine (13-methyl-tetradecanoyl, iso-C15) in the cytosol. isopentadecanoyl-phosphatidylserine decarboxylase (EC 4.1.1.65), encoded by ECP029894211_RS01385. MetaNetX MNXR28692.
- Glycerol 3-phosphate + H+ + fa6coa,Iso-C16:0 CoA Isohexadecanoyl-CoA → 1-isohexadecanoyl-sn-glycerol 3-phosphate (14-methyl-pentadecanoyl, iso-C16) + CoA in the cytosol. isohexadecanoyl-glycerol-3-phosphate O-acyltransferase (EC 2.3.1.15), encoded by ECP029894211_RS02080 or (ECP029894211_RS06570 and ECP029894211_RS16505). MetaNetX MNXR28667.
- 1-isohexadecanoyl-sn-glycerol 3-phosphate (14-methyl-pentadecanoyl, iso-C16) + fa6coa,Iso-C16:0 CoA Isohexadecanoyl-CoA → CoA + H+ + 1,2-diisohexadecanoyl-sn-glycerol 3-phosphate (14-methyl-pentadecanoyl, iso-C16) in the cytosol. isohexadecanoyl-1-acylglycerol-3-phosphate O-acyltransferase (EC 2.3.1.51), encoded by ECP029894211_RS06745. MetaNetX MNXR28676.
- CTP + H+ + 1,2-diisohexadecanoyl-sn-glycerol 3-phosphate (14-methyl-pentadecanoyl, iso-C16) → CDP-1,2-diisohexadecanoylglycerol (14-methyl-pentadecanoyl, iso-C16) + Diphosphate in the cytosol. isohexadecanoyl-phosphatidate cytidylyltransferase (EC 2.7.7.41), encoded by ECP029894211_RS21430 or ECP029894211_RS15110. MetaNetX MNXR80506.
- CDP-1,2-diisohexadecanoylglycerol (14-methyl-pentadecanoyl, iso-C16) + Glycerol 3-phosphate → CMP + H+ + Phosphatidylglycerophosphate (14-methylpentadecanoyl, iso-C16) in the cytosol. isohexadecanoyl-CDPdiacylglycerolsn-glycerol-3-phosphate 3-phosphatidyltransferase (EC 2.7.8.5), encoded by ECP029894211_RS12830 or ECP029894211_RS15115. MetaNetX MNXR28721.
- H2O + Phosphatidylglycerophosphate (14-methylpentadecanoyl, iso-C16) → Phosphatidylglycerol (14-methylpentadecanoyl, iso-C16) + phosphate in the cytosol. isohexadecanoyl-Phosphatidylglycerophosphate phosphohydrolase (EC 3.1.3.27), encoded by ECP029894211_RS20240 or ECP029894211_RS15585. MetaNetX MNXR28727.
- CDP-1,2-diisohexadecanoylglycerol (14-methyl-pentadecanoyl, iso-C16) + L-serine → CMP + H+ + Phosphatidylserine (14-methyl-pentadecanoyl, iso-C16) in the cytosol. isohexadecanoyl-CDPdiacylglycerol-serine O-phosphatidyltransferase (EC 2.7.8.8), encoded by ECP029894211_RS09485. MetaNetX MNXR28688.
- H+ + Phosphatidylserine (14-methyl-pentadecanoyl, iso-C16) → CO2 + Phosphatidylethanolamine (14-methyl-pentadecanoyl, iso-C16) in the cytosol. isohexadecanoyl-phosphatidylserine decarboxylase (EC 4.1.1.65), encoded by ECP029894211_RS01385. MetaNetX MNXR28694.
- Glycerol 3-phosphate + fa11coa, Iso-C17:0 CoA Isoheptadecanoyl-CoA → 1-isoheptadecanoyl-sn-glycerol 3-phosphate (15-methyl-hexadecanoyl, iso-C17) + CoA in the cytosol. isoheptadecanoyl-glycerol-3-phosphate O-acyltransferase (EC 2.3.1.15), encoded by ECP029894211_RS02080 or (ECP029894211_RS06570 and ECP029894211_RS16505). MetaNetX MNXR28662.
- 1-isoheptadecanoyl-sn-glycerol 3-phosphate (15-methyl-hexadecanoyl, iso-C17) + fa11coa, Iso-C17:0 CoA Isoheptadecanoyl-CoA → CoA + 1,2-diisoheptadecanoyl-sn-glycerol 3-phosphate (15-methyl-hexadecanoyl, iso-C17) in the cytosol. isoheptadecanoyl-1-acylglycerol-3-phosphate O-acyltransferase (EC 2.3.1.51), encoded by ECP029894211_RS06745. MetaNetX MNXR28672.
- CTP + H+ + 1,2-diisoheptadecanoyl-sn-glycerol 3-phosphate (15-methyl-hexadecanoyl, iso-C17) → CDP-1,2-diisoheptadecanoylglycerol (15-methyl-hexadecanoyl, iso-C17) + Diphosphate in the cytosol. isoheptadecanoyl-phosphatidate cytidylyltransferase (EC 2.7.7.41), encoded by ECP029894211_RS15110 or ECP029894211_RS21430. MetaNetX MNXR80501.
- CDP-1,2-diisoheptadecanoylglycerol (15-methyl-hexadecanoyl, iso-C17) + Glycerol 3-phosphate → CMP + H+ + Phosphatidylglycerophosphate (15-methyl-hexadecanoyl, iso-C17) in the cytosol. isoheptadecanoyl-CDPdiacylglycerolsn-glycerol-3-phosphate 3-phosphatidyltransferase (EC 2.7.8.5), encoded by ECP029894211_RS15115 or ECP029894211_RS12830. MetaNetX MNXR28716.
- H2O + Phosphatidylglycerophosphate (15-methyl-hexadecanoyl, iso-C17) → Phosphatidylglycerol (15-methyl-hexadecanoyl, iso-C17) + phosphate in the cytosol. isoheptadecanoyl-Phosphatidylglycerophosphate phosphohydrolase (EC 3.1.3.27), encoded by ECP029894211_RS20240 or ECP029894211_RS15585. MetaNetX MNXR28722.
- CDP-1,2-diisoheptadecanoylglycerol (15-methyl-hexadecanoyl, iso-C17) + L-serine → CMP + H+ + Phosphatidylserine (15-methyl-hexadecanoyl, iso-C17) in the cytosol. isoheptadecanoyl-CDPdiacylglycerol-serine O-phosphatidyltransferase (EC 2.7.8.8), encoded by ECP029894211_RS09485. MetaNetX MNXR28683.
- H+ + Phosphatidylserine (15-methyl-hexadecanoyl, iso-C17) → CO2 + Phosphatidylethanolamine (15-methyl-hexadecanoyl, iso-C17) in the cytosol. isoheptadecanoyl-phosphatidylserine decarboxylase (EC 4.1.1.65), encoded by ECP029894211_RS01385. MetaNetX MNXR28689.
- Glycerol 3-phosphate + NAD+ ⇌ Dihydroxyacetone phosphate + H+ + NADH in the cytosol. Glycerol-3-Phosphate Dehydrogenase (NAD) (EC 1.1.1.94), encoded by ECP029894211_RS04170. MetaNetX MNXR2438.
- Dihydroxyacetone phosphate + H2O → glycerone + phosphate in the cytosol. Alkaline Phosphatase (EC 3.1.3.1), encoded by ECP029894211_RS20400. MetaNetX MNXR662.
- Glycerol 3-phosphate + NADP+ → Dihydroxyacetone phosphate + H+ + NADPH in the cytosol. glycerol-3-phosphate dehydrogenase (NADP) (EC 1.1.1.94), encoded by ECP029894211_RS04170. Rhea 11099; KEGG R00844; MetaNetX MNXR99877.
- Glycerol 3-phosphate + Ubiquinone-8 → Dihydroxyacetone phosphate + Ubiquinol-8 in the cytosol. glycerol-3-phosphate dehydrogenase (ubiquinone-8) (EC 1.1.99.5), encoded by ECP029894211_RS05090 or (ECP029894211_RS11085 and ECP029894211_RS11090). MetaNetX MNXR69074.
- Glycerol 3-phosphate + Menaquinone 8 → Dihydroxyacetone phosphate + Menaquinol 8 in the cytosol. glycerol-3-phosphate dehydrogenase (menaquinone-8) (EC 1.1.99.5), encoded by ECP029894211_RS05090 or (ECP029894211_RS11090 and ECP029894211_RS11085). MetaNetX MNXR26706.
- 2-Demethylmenaquinone 8 + Glycerol 3-phosphate → 2-Demethylmenaquinol 8 + Dihydroxyacetone phosphate in the cytosol. glycerol-3-phosphate dehydrogenase (demethylmenaquinone-8) (EC 1.1.99.5), encoded by ECP029894211_RS05090 or (ECP029894211_RS11085 and ECP029894211_RS11090). MetaNetX MNXR69075.
- FAD + Glycerol 3-phosphate → Dihydroxyacetone phosphate + FADH2 in the cytosol. glycerol 3 phosphate dehydrogenase FAD irreversible, encoded by ECP029894211_RS11085 or ECP029894211_RS05090 or ECP029894211_RS11090.
- CDP-1,2-ditetradecanoylglycerol + L-serine → CMP + H+ + phosphatidylserine (ditetradecanoyl, n-C14:0) in the cytosol. Phosphatidylserine syntase (n-C14:0) (EC 2.7.8.8), encoded by ECP029894211_RS09485. MetaNetX MNXR69813.
- H+ + phosphatidylserine (ditetradecanoyl, n-C14:0) → CO2 + phosphatidylethanolamine (ditetradecanoyl, n-C14:0) in the cytosol. Phosphatidylserine decarboxylase (n-C14:0) (EC 4.1.1.65), encoded by ECP029894211_RS01385. MetaNetX MNXR69802.
- ATP + CoA + Pimelate → AMP + Pimeloyl-CoA + Diphosphate in the cytosol. 6-carboxyhexanoate-CoA ligase (EC 6.2.1.14), no gene assigned. MetaNetX MNXR1141.
- 1,2-Diacyl-sn-glycerol (didodecanoyl, n-C12:0) + ATP → ADP + H+ + 1,2-didodecanoyl-sn-glycerol 3-phosphate in the cytosol. diacylglycerol kinase (n-C12:0) (EC 2.7.1.107), encoded by ECP029894211_RS02075. MetaNetX MNXR94179.
- 1,2-Diacyl-sn-glycerol (ditetradecanoyl, n-C14:0) + ATP → ADP + H+ + 1,2-ditetradecanoyl-sn-glycerol 3-phosphate in the cytosol. diacylglycerol kinase (n-C14:0) (EC 2.7.1.107), encoded by ECP029894211_RS02075. MetaNetX MNXR94180.
- 1,2-Diacyl-sn-glycerol (ditetradec-7-enoyl, n-C14:1) + ATP → ADP + H+ + 1,2-ditetradec-7-enoyl-sn-glycerol 3-phosphate in the cytosol. diacylglycerol kinase (n-C14:1) (EC 2.7.1.107), encoded by ECP029894211_RS02075. MetaNetX MNXR94181.
- 1,2-Diacyl-sn-glycerol (dihexadecanoyl, n-C16:0) + ATP → ADP + H+ + 1,2-dihexadecanoyl-sn-glycerol 3-phosphate in the cytosol. diacylglycerol kinase (n-C16:0) (EC 2.7.1.107), encoded by ECP029894211_RS02075. MetaNetX MNXR82117.
- 1,2-Diacyl-sn-glycerol (dihexadec-9-enoyl, n-C16:1) + ATP → ADP + H+ + 1,2-dihexadec-9-enoyl-sn-glycerol 3-phosphate in the cytosol. diacylglycerol kinase (n-C16:1) (EC 2.7.1.107), encoded by ECP029894211_RS02075. MetaNetX MNXR94182.
- 1,2-Diacyl-sn-glycerol (dioctadecanoyl, n-C18:0) + ATP → ADP + H+ + 1,2-dioctadecanoyl-sn-glycerol 3-phosphate in the cytosol. diacylglycerol kinase (n-C18:0) (EC 2.7.1.107), encoded by ECP029894211_RS02075. MetaNetX MNXR94183.
- 1,2-Diacyl-sn-glycerol (dioctadec-11-enoyl, n-C18:1) + ATP → ADP + H+ + 1,2-dioctadec-11-enoyl-sn-glycerol 3-phosphate in the cytosol. diacylglycerol kinase (n-C18:1) (EC 2.7.1.107), encoded by ECP029894211_RS02075. MetaNetX MNXR94184.
- sn-Glycero-3-phosphocholine + H2O → Choline + Glycerol 3-phosphate + H+ in the cytosol. Glycerophosphodiester Phosphodiesterase (Glycerophosphocholine) (EC 3.1.4.2, 3.1.4.46), encoded by ECP029894211_RS04980 or ECP029894211_RS11100. Rhea 16064; KEGG R01030; MetaNetX MNXR100410.
- 1,2-Dianteisoheptadecanoyl-sn-glycerol + ATP → ADP + H+ + 1,2-dianteisoheptadecanoyl-sn-glycerol 3-phosphate (14-methyl-hexadecanoyl, anteiso-C17) in the cytosol. anteisoheptadecanoyl-Diacylglycerol kinase (EC 2.7.1.107), encoded by ECP029894211_RS02075. MetaNetX MNXR28711.
- 1,2-Dianteisopentadecanoyl-sn-glycerol + ATP → ADP + H+ + 1,2-dianteisopentadecanoyl-sn-glycerol 3-phosphate (12-methyl-tetradecanoyl, anteiso-C15) in the cytosol. anteisopentadecanoyl-Diacylglycerol kinase (EC 2.7.1.107), encoded by ECP029894211_RS02075. MetaNetX MNXR28714.
- 1,2-Diisoheptadecanoyl-sn-glycerol + ATP → ADP + H+ + 1,2-diisoheptadecanoyl-sn-glycerol 3-phosphate (15-methyl-hexadecanoyl, iso-C17) in the cytosol. isoheptadecanoyl-Diacylglycerol kinase (EC 2.7.1.107), encoded by ECP029894211_RS02075. MetaNetX MNXR28710.
- 1,2-Diisohexadecanoyl-sn-glycerol + ATP → ADP + H+ + 1,2-diisohexadecanoyl-sn-glycerol 3-phosphate (14-methyl-pentadecanoyl, iso-C16) in the cytosol. isohexadecanoyl-Diacylglycerol kinase (EC 2.7.1.107), encoded by ECP029894211_RS02075. MetaNetX MNXR28715.
- 1,2-Diisopentadecanoyl-sn-glycerol + ATP → ADP + H+ + 1,2-diisopentadecanoyl-sn-glycerol 3-phosphate (13-methyl-tetradecanoyl, iso-C15) in the cytosol. isopentadecanoyl-Diacylglycerol kinase (EC 2.7.1.107), encoded by ECP029894211_RS02075. MetaNetX MNXR28713.
- 1,2-Diisotetradecanoyl-sn-glycerol + ATP → ADP + H+ + 1,2-diisotetradecanoyl-sn-glycerol 3-phosphate (12-methyl-tridecanoyl, iso-C14) in the cytosol. isotetradecanoyl-Diacylglycerol kinase (EC 2.7.1.107), encoded by ECP029894211_RS02075. MetaNetX MNXR28712.
- 1-Acyl-sn-glycero-3-phosphoethanolamine (n-C12:0) + H2O → laurate + sn-Glycero-3-phosphoethanolamine + H+ in the cytosol. Lysophospholipase L1 (2-acylglycerophosphoethanolamine, n-C12:0) (EC 3.1.1.5), encoded by ECP029894211_RS03105. MetaNetX MNXR94194.
- sn-Glycero-3-phosphoethanolamine + H2O → Ethanolamine + Glycerol 3-phosphate + H+ in the cytosol. Glycerophosphodiester phosphodiesterase (Glycerophosphoethanolamine) (EC 3.1.4.46), encoded by ECP029894211_RS04980 or ECP029894211_RS11100. MetaNetX MNXR2803.
- 1-Acyl-sn-glycero-3-phosphoethanolamine (n-C14:0) + H2O → sn-Glycero-3-phosphoethanolamine + H+ + tetradecanoate (n-C14:0) in the cytosol. Lysophospholipase L1 (2-acylglycerophosphoethanolamine, n-C14:0) (EC 3.1.1.5), encoded by ECP029894211_RS03105. MetaNetX MNXR3277.
- 1-Acyl-sn-glycero-3-phosphoethanolamine (n-C14:1) + H2O → sn-Glycero-3-phosphoethanolamine + H+ + tetradecenoate (n-C14:1) in the cytosol. Lysophospholipase L1 (2-acylglycerophosphoethanolamine, n-C14:1) (EC 3.1.1.5), encoded by ECP029894211_RS03105. MetaNetX MNXR94195.
- 1-Acyl-sn-glycero-3-phosphoethanolamine (n-C16:0) + H2O → sn-Glycero-3-phosphoethanolamine + H+ + Hexadecanoate (n-C16:0) in the cytosol. Lysophospholipase L1 (2-acylglycerophosphoethanolamine, n-C16:0) (EC 3.1.1.5), encoded by ECP029894211_RS03105. MetaNetX MNXR3279.
- 1-Acyl-sn-glycero-3-phosphoethanolamine (n-C16:1) + H2O → sn-Glycero-3-phosphoethanolamine + H+ + Hexadecenoate (n-C16:1) in the cytosol. Lysophospholipase L1 (2-acylglycerophosphoethanolamine, n-C16:1) (EC 3.1.1.5), encoded by ECP029894211_RS03105. MetaNetX MNXR94196.
- 1-Acyl-sn-glycero-3-phosphoethanolamine (n-C18:0) + H2O → sn-Glycero-3-phosphoethanolamine + H+ + octadecanoate (n-C18:0) in the cytosol. Lysophospholipase L1 (2-acylglycerophosphoethanolamine, n-C18:0) (EC 3.1.1.5), encoded by ECP029894211_RS03105. MetaNetX MNXR80382.
- 1-Acyl-sn-glycero-3-phosphoethanolamine (n-C18:1) + H2O → sn-Glycero-3-phosphoethanolamine + H+ + octadecenoate (n-C18:1) in the cytosol. Lysophospholipase L1 (2-acylglycerophosphoethanolamine, n-C18:1) (EC 3.1.1.5), encoded by ECP029894211_RS03105. MetaNetX MNXR80383.
- 1-Acyl-sn-glycero-3-phosphoglycerol (n-C12:0) + H2O → laurate + Glycerophosphoglycerol + H+ in the cytosol. Lysophospholipase L1 (2-acylglycerophosphoglycerol, n-C12:0) (EC 3.1.1.5), encoded by ECP029894211_RS03105. MetaNetX MNXR94197.
- Glycerophosphoglycerol + H2O → Glycerol 3-phosphate + Glycerol + H+ in the cytosol. Glycerophosphodiester phosphodiesterase (Glycerophosphoglycerol) (EC 3.1.4.46), encoded by ECP029894211_RS04980 or ECP029894211_RS11100. MetaNetX MNXR69183.
- 1-Acyl-sn-glycero-3-phosphoglycerol (n-C14:0) + H2O → Glycerophosphoglycerol + H+ + tetradecanoate (n-C14:0) in the cytosol. Lysophospholipase L1 (2-acylglycerophosphoglycerol, n-C14:0) (EC 3.1.1.5), encoded by ECP029894211_RS03105. MetaNetX MNXR94198.
- 1-Acyl-sn-glycero-3-phosphoglycerol (n-C14:1) + H2O → Glycerophosphoglycerol + H+ + tetradecenoate (n-C14:1) in the cytosol. Lysophospholipase L1 (2-acylglycerophosphoglycerol, n-C14:1) (EC 3.1.1.5), encoded by ECP029894211_RS03105. MetaNetX MNXR94199.
- 1-Acyl-sn-glycero-3-phosphoglycerol (n-C16:0) + H2O → Glycerophosphoglycerol + H+ + Hexadecanoate (n-C16:0) in the cytosol. Lysophospholipase L1 (2-acylglycerophosphoglycerol, n-C16:0) (EC 3.1.1.5), encoded by ECP029894211_RS03105. MetaNetX MNXR94200.
- 1-Acyl-sn-glycero-3-phosphoglycerol (n-C16:1) + H2O → Glycerophosphoglycerol + H+ + Hexadecenoate (n-C16:1) in the cytosol. Lysophospholipase L1 (2-acylglycerophosphoglycerol, n-C16:1) (EC 3.1.1.5), encoded by ECP029894211_RS03105. MetaNetX MNXR94201.
- 1-Acyl-sn-glycero-3-phosphoglycerol (n-C18:0) + H2O → Glycerophosphoglycerol + H+ + octadecanoate (n-C18:0) in the cytosol. Lysophospholipase L1 (2-acylglycerophosphoglycerol, n-C18:0) (EC 3.1.1.5), encoded by ECP029894211_RS03105. MetaNetX MNXR94202.
- 1-Acyl-sn-glycero-3-phosphoglycerol (n-C18:1) + H2O → Glycerophosphoglycerol + H+ + octadecenoate (n-C18:1) in the cytosol. Lysophospholipase L1 (2-acylglycerophosphoglycerol, n-C18:1) (EC 3.1.1.5), encoded by ECP029894211_RS03105. MetaNetX MNXR69346.
- 2-dodecanoyl-sn-glycerol 3-phosphate + H2O → laurate + Glycerol 3-phosphate + 2 H+ in the cytosol. Lysophospholipase L2 (2-acylglycerophosphotidate, n-C12:0) (EC 3.1.1.5), encoded by ECP029894211_RS03105. MetaNetX MNXR69347.
- 2-tetradecanoyl-sn-glycerol 3-phosphate + H2O → Glycerol 3-phosphate + 2 H+ + tetradecanoate (n-C14:0) in the cytosol. Lysophospholipase L2 (2-acylglycerophosphotidate, n-C14:0) (EC 3.1.1.5), encoded by ECP029894211_RS03105. MetaNetX MNXR69348.
- 2-tetradec-7-enoyl-sn-glycerol 3-phosphate + H2O → Glycerol 3-phosphate + 2 H+ + tetradecenoate (n-C14:1) in the cytosol. Lysophospholipase L2 (2-acylglycerophosphotidate, n-C14:1) (EC 3.1.1.5), encoded by ECP029894211_RS03105. MetaNetX MNXR69349.
- 2-hexadecanoyl-sn-glycerol 3-phosphate + H2O → Glycerol 3-phosphate + 2 H+ + Hexadecanoate (n-C16:0) in the cytosol. Lysophospholipase L2 (2-acylglycerophosphotidate, n-C16:0) (EC 3.1.1.5), encoded by ECP029894211_RS03105. MetaNetX MNXR83224.
- 2-hexadec-9-enoyl-sn-glycerol 3-phosphate + H2O → Glycerol 3-phosphate + 2 H+ + Hexadecenoate (n-C16:1) in the cytosol. Lysophospholipase L2 (2-acylglycerophosphotidate, n-C16:1) (EC 3.1.1.5), encoded by ECP029894211_RS03105. MetaNetX MNXR80385.
- 2-octadecanoyl-sn-glycerol 3-phosphate + H2O → Glycerol 3-phosphate + 2 H+ + octadecanoate (n-C18:0) in the cytosol. Lysophospholipase L2 (2-acylglycerophosphotidate, n-C18:0) (EC 3.1.1.5), encoded by ECP029894211_RS03105. MetaNetX MNXR83225.
- 2-octadec-11-enoyl-sn-glycerol 3-phosphate + H2O → Glycerol 3-phosphate + 2 H+ + octadecenoate (n-C18:1) in the cytosol. Lysophospholipase L2 (2-acylglycerophosphotidate, n-C18:1) (EC 3.1.1.5), encoded by ECP029894211_RS03105. MetaNetX MNXR69352.
- 2-Acyl-sn-glycero-3-phosphoethanolamine (n-C12:0) + H2O → laurate + sn-Glycero-3-phosphoethanolamine + H+ in the cytosol. Lysophospholipase L2 (2-acylglycerophosphoethanolamine, n-C12:0) (EC 3.1.1.5), encoded by ECP029894211_RS03105. MetaNetX MNXR94217.
- 2-Acyl-sn-glycero-3-phosphoethanolamine (n-C14:0) + H2O → sn-Glycero-3-phosphoethanolamine + H+ + tetradecanoate (n-C14:0) in the cytosol. Lysophospholipase L2 (2-acylglycerophosphoethanolamine, n-C14:0) (EC 3.1.1.5), encoded by ECP029894211_RS03105. MetaNetX MNXR3312.
- 2-Acyl-sn-glycero-3-phosphoethanolamine (n-C14:1) + H2O → sn-Glycero-3-phosphoethanolamine + H+ + tetradecenoate (n-C14:1) in the cytosol. Lysophospholipase L2 (2-acylglycerophosphoethanolamine, n-C14:1) (EC 3.1.1.5), encoded by ECP029894211_RS03105. MetaNetX MNXR94218.
- 2-Acyl-sn-glycero-3-phosphoethanolamine (n-C16:0) + H2O → sn-Glycero-3-phosphoethanolamine + H+ + Hexadecanoate (n-C16:0) in the cytosol. Lysophospholipase L2 (2-acylglycerophosphoethanolamine, n-C16:0) (EC 3.1.1.5), encoded by ECP029894211_RS03105. MetaNetX MNXR69370.
- 2-Acyl-sn-glycero-3-phosphoethanolamine (n-C16:1) + H2O → sn-Glycero-3-phosphoethanolamine + H+ + Hexadecenoate (n-C16:1) in the cytosol. Lysophospholipase L2 (2-acylglycerophosphoethanolamine, n-C16:1) (EC 3.1.1.5), encoded by ECP029894211_RS03105. MetaNetX MNXR94219.
- 2-Acyl-sn-glycero-3-phosphoethanolamine (n-C18:0) + H2O → sn-Glycero-3-phosphoethanolamine + H+ + octadecanoate (n-C18:0) in the cytosol. Lysophospholipase L2 (2-acylglycerophosphoethanolamine, n-C18:0) (EC 3.1.1.5), encoded by ECP029894211_RS03105. MetaNetX MNXR69371.
- 2-Acyl-sn-glycero-3-phosphoethanolamine (n-C18:1) + H2O → sn-Glycero-3-phosphoethanolamine + H+ + octadecenoate (n-C18:1) in the cytosol. Lysophospholipase L2 (2-acylglycerophosphoethanolamine, n-C18:1) (EC 3.1.1.5), encoded by ECP029894211_RS03105. MetaNetX MNXR94220.
- 2-Acyl-sn-glycero-3-phosphoglycerol (n-C12:0) + H2O → laurate + Glycerophosphoglycerol + H+ in the cytosol. Lysophospholipase L2 (2-acylglycerophosphoglycerol, n-C12:0) (EC 3.1.1.5), encoded by ECP029894211_RS03105. MetaNetX MNXR94221.
- 2-Acyl-sn-glycero-3-phosphoglycerol (n-C14:0) + H2O → Glycerophosphoglycerol + H+ + tetradecanoate (n-C14:0) in the cytosol. Lysophospholipase L2 (2-acylglycerophosphoglycerol, n-C14:0) (EC 3.1.1.5), encoded by ECP029894211_RS03105. MetaNetX MNXR94222.
- 2-Acyl-sn-glycero-3-phosphoglycerol (n-C14:1) + H2O → Glycerophosphoglycerol + H+ + tetradecenoate (n-C14:1) in the cytosol. Lysophospholipase L2 (2-acylglycerophosphoglycerol, n-C14:1) (EC 3.1.1.5), encoded by ECP029894211_RS03105. MetaNetX MNXR94223.
- 2-Acyl-sn-glycero-3-phosphoglycerol (n-C16:0) + H2O → Glycerophosphoglycerol + H+ + Hexadecanoate (n-C16:0) in the cytosol. Lysophospholipase L2 (2-acylglycerophosphoglycerol, n-C16:0) (EC 3.1.1.5), encoded by ECP029894211_RS03105. MetaNetX MNXR94224.
- 2-Acyl-sn-glycero-3-phosphoglycerol (n-C16:1) + H2O → Glycerophosphoglycerol + H+ + Hexadecenoate (n-C16:1) in the cytosol. Lysophospholipase L2 (2-acylglycerophosphoglycerol, n-C16:1) (EC 3.1.1.5), encoded by ECP029894211_RS03105. MetaNetX MNXR94225.
- 2-Acyl-sn-glycero-3-phosphoglycerol (n-C18:0) + H2O → Glycerophosphoglycerol + H+ + octadecanoate (n-C18:0) in the cytosol. Lysophospholipase L2 (2-acylglycerophosphoglycerol, n-C18:0) (EC 3.1.1.5), encoded by ECP029894211_RS03105. MetaNetX MNXR94226.
- 2-Acyl-sn-glycero-3-phosphoglycerol (n-C18:1) + H2O → Glycerophosphoglycerol + H+ + octadecenoate (n-C18:1) in the cytosol. Lysophospholipase L2 (2-acylglycerophosphoglycerol, n-C18:1) (EC 3.1.1.5), encoded by ECP029894211_RS03105. MetaNetX MNXR94227.

Subsystem: Glycerophospholipid metabolism